Pathway: Metabolic pathways - Malaciobacter mytili (part 3 of 6)
KEGG pathway amyt01100
Organism: Malaciobacter mytili (Prokaryotes > Bacteria > Campylobacterota > Malaciobacter)
The steps and any description are KEGG's general ones. This genome's genes are matched to them by orthology.

Proline biosynthesis, glutamate => proline (module M00015, complete in this genome):
1. L-Glutamate <=> L-Glutamyl 5-phosphate. ATP + L-Glutamate <=> ADP + L-Glutamyl 5-phosphate (R00239, EC 2.7.2.11). Catalysed by glutamate 5-kinase: proB (AMYT_2063).
2. L-Glutamyl 5-phosphate <=> L-Glutamate 5-semialdehyde. L-Glutamate 5-semialdehyde + Orthophosphate + NADP+ <=> L-Glutamyl 5-phosphate + NADPH + H+ (R03313, EC 1.2.1.41). Catalysed by glutamate-5-semialdehyde dehydrogenase: proA (AMYT_0043).
3. L-Glutamate 5-semialdehyde <=> (S)-1-Pyrroline-5-carboxylate. L-Glutamate 5-semialdehyde <=> (S)-1-Pyrroline-5-carboxylate + H2O (R03314). Non-enzymatic.
4. (S)-1-Pyrroline-5-carboxylate <=> L-Proline. L-Proline + NADP+ <=> (S)-1-Pyrroline-5-carboxylate + NADPH + H+ (R01251, EC 1.5.1.2). Catalysed by pyrroline-5-carboxylate reductase: proC (AMYT_0685).

Phosphatidylethanolamine (PE) biosynthesis, PA => PS => PE (module M00093, complete in this genome):
1. Phosphatidate <=> CDP-diacylglycerol. CTP + Phosphatidate <=> Diphosphate + CDP-diacylglycerol (R01799, EC 2.7.7.41). Catalysed by phosphatidate cytidylyltransferase: cdsA (AMYT_0249).
2. CDP-diacylglycerol <=> Phosphatidylserine. CDP-diacylglycerol + L-Serine <=> CMP + Phosphatidylserine (R01800, EC 2.7.8.8). Catalysed by CDP-diacylglycerol---serine O-phosphatidyltransferase: pssA (AMYT_1502).
3. Phosphatidylserine <=> Phosphatidylethanolamine. Phosphatidylserine <=> Phosphatidylethanolamine + CO2 (R02055, EC 4.1.1.65). Catalysed by phosphatidylserine decarboxylase: psd (AMYT_2566).

Arginine biosynthesis, ornithine => arginine (module M00844, complete in this genome):
1. Carbamoyl phosphate + L-Ornithine <=> L-Citrulline. Carbamoyl phosphate + L-Ornithine <=> Orthophosphate + L-Citrulline (R01398, EC 2.1.3.3). Catalysed by ornithine carbamoyltransferase: argF (AMYT_1425).
2. L-Citrulline + L-Aspartate <=> N-(L-Arginino)succinate. ATP + L-Citrulline + L-Aspartate <=> AMP + Diphosphate + N-(L-Arginino)succinate (R01954, EC 6.3.4.5). Catalysed by argininosuccinate synthase: argG (AMYT_1408).
3. N-(L-Arginino)succinate <=> L-Arginine + Fumarate. N-(L-Arginino)succinate <=> Fumarate + L-Arginine (R01086, EC 4.3.2.1). Catalysed by argininosuccinate lyase: argH (AMYT_0818).

GDP-Man biosynthesis, Fru-6P => GDP-Man (module M01000, complete in this genome):
1. D-Fructose 6-phosphate <=> D-Mannose 6-phosphate. D-Mannose 6-phosphate <=> D-Fructose 6-phosphate (R00772, EC 5.3.1.8). Catalysed by mannose-1-phosphate guanylyltransferase / mannose-6-phosphate isomerase: AMYT_2596.
2. D-Mannose 6-phosphate <=> D-Mannose 1-phosphate (R01818, EC 5.4.2.8). Catalysed by phosphomannomutase / phosphoglucomutase: AMYT_0034.
3. D-Mannose 1-phosphate <=> GDP-mannose. GTP + D-Mannose 1-phosphate <=> Diphosphate + GDP-mannose (R00885, EC 2.7.7.13). Catalysed by mannose-1-phosphate guanylyltransferase: AMYT_2610; mannose-1-phosphate guanylyltransferase / mannose-6-phosphate isomerase: AMYT_2596.

Cysteine biosynthesis, serine => cysteine (module M00021, complete in this genome):
1. L-Serine <=> O-Acetyl-L-serine. L-Serine + Acetyl-CoA <=> O-Acetyl-L-serine + CoA (R00586, EC 2.3.1.30). Catalysed by serine O-acetyltransferase: cysE (AMYT_1739).
2. O-Acetyl-L-serine + Hydrogen sulfide <=> L-Cysteine. O-Acetyl-L-serine + Hydrogen sulfide <=> L-Cysteine + Acetate (R00897, EC 2.5.1.47). Catalysed by cysteine synthase: cysK (AMYT_2740).

Phosphate acetyltransferase-acetate kinase pathway, acetyl-CoA => acetate (module M00579, complete in this genome):
1. Acetyl-CoA <=> Acetyl phosphate. Acetyl-CoA + Orthophosphate <=> CoA + Acetyl phosphate (R00230, EC 2.3.1.8). Catalysed by phosphate acetyltransferase: pta (AMYT_0596).
2. Acetyl phosphate <=> Acetate. ATP + Acetate <=> ADP + Acetyl phosphate (R00315, EC 2.7.2.1). Catalysed by acetate kinase: ackA1 (AMYT_0595), ackA2 (AMYT_0597).

Proline degradation, proline => glutamate (module M00970, complete in this genome):
1. L-Proline <=> (S)-1-Pyrroline-5-carboxylate. L-Proline + Quinone <=> (S)-1-Pyrroline-5-carboxylate + Hydroquinone (R01253, EC 1.5.5.2). Catalysed by RHH-type transcriptional regulator, proline utilization regulon repressor / proline dehydrogenase / delta 1-pyrroline-5-carboxylate dehydrogenase: putA (AMYT_1514).
2. (S)-1-Pyrroline-5-carboxylate <=> L-Glutamate 5-semialdehyde. L-Glutamate 5-semialdehyde <=> (S)-1-Pyrroline-5-carboxylate + H2O (R03314). Non-enzymatic.
3. L-Glutamate 5-semialdehyde <=> L-Glutamate. L-Glutamate 5-semialdehyde + NADP+ + H2O <=> L-Glutamate + NADPH + H+ (R13148, EC 1.2.1.88). Catalysed by RHH-type transcriptional regulator, proline utilization regulon repressor / proline dehydrogenase / delta 1-pyrroline-5-carboxylate dehydrogenase: putA.

UDP-GlcA/GalA biosynthesis, UDP-Glc => UDP-GlcA => UDP-GalA (module M00999, complete in this genome):
1. UDP-glucose <=> UDP-glucuronate. UDP-glucose + H2O + 2 NAD+ <=> UDP-glucuronate + 2 NADH + 2 H+ (R00286, EC 1.1.1.22). Catalysed by UDPglucose 6-dehydrogenase: AMYT_0864.
2. UDP-glucuronate <=> UDP-D-galacturonate (R01385, EC 5.1.3.6). Catalysed by UDP-glucuronate 4-epimerase: AMYT_0865.

UDP-Galf biosynthesis, UDP-Glc => UDP-Galf (module M01004, complete in this genome):
1. UDP-glucose <=> UDP-alpha-D-galactose (R00291, EC 5.1.3.2). Catalysed by UDP-glucose 4-epimerase: AMYT_0702, AMYT_0888, AMYT_2271.
2. UDP-alpha-D-galactose <=> UDP-alpha-D-galactofuranose (R00505, EC 5.4.99.9). Catalysed by UDP-galactopyranose mutase: AMYT_2612.

Citrate cycle (TCA cycle, Krebs cycle) (module M00009, partly present):
1. Acetyl-CoA + Oxaloacetate <=> Citrate. Reaction R00351 (gltA, prpC), as in step 1 of module M00010.
2. Citrate <=> Isocitrate. Reaction R01325 (acnB), as in step 2 of module M00010. Then: Reaction R01900 (acnB), as in step 2 of module M00010. Alternatively: Reaction R01324 (acnB), as in step 2 of module M00010.
3. Isocitrate <=> 2-Oxoglutarate. Reaction R01899 (icd), as in step 3 of module M00010. Then: Reaction R00268 (icd), as in step 3 of module M00010. Alternatively: Reaction R00267 (icd), as in step 3 of module M00010.
4. 2-Oxoglutarate + Enzyme N6-(lipoyl)lysine => [Dihydrolipoyllysine-residue succinyltransferase] S-succinyldihydrolipoyllysine. Reaction R00621 then R03316 or R01700. No gene is listed for this step.
5. [Dihydrolipoyllysine-residue succinyltransferase] S-succinyldihydrolipoyllysine => Succinyl-CoA + Enzyme N6-(dihydrolipoyl)lysine. Reaction R02570. No gene is listed for this step.
6. Enzyme N6-(dihydrolipoyl)lysine <=> Enzyme N6-(lipoyl)lysine. Reaction R07618 (lpdA), as in step 4 of module M00307.
  Alternative to steps 4-5: 2-Oxoglutarate <=> Succinyl-CoA. 2 Reduced ferredoxin + Succinyl-CoA + CO2 + 2 H+ <=> 2 Oxidized ferredoxin + 2-Oxoglutarate + CoA (R01197, EC 1.2.7.11, 1.2.7.3). Catalysed by 2-oxoglutarate/2-oxoacid ferredoxin oxidoreductase subunit alpha: oorA; 2-oxoglutarate/2-oxoacid ferredoxin oxidoreductase subunit beta: oorB; 2-oxoglutarate ferredoxin oxidoreductase subunit delta: oorD (AMYT_1867); 2-oxoglutarate ferredoxin oxidoreductase subunit gamma: oorC (AMYT_1870).
7. Succinyl-CoA <=> Succinate. ATP + Succinate + CoA <=> ADP + Orthophosphate + Succinyl-CoA (R00405, EC 6.2.1.5). Catalysed by succinyl-CoA synthetase alpha subunit: sucD (AMYT_2363); succinyl-CoA synthetase beta subunit: sucC (AMYT_2362).
8. Succinate <=> Fumarate. Quinone + Succinate <=> Hydroquinone + Fumarate (R02164, EC 1.3.5.1). Catalysed by succinate dehydrogenase flavoprotein subunit: frdA1 (AMYT_2348), frdA2 (AMYT_2524); succinate dehydrogenase iron-sulfur subunit: frdB1 (AMYT_2349), frdB2 (AMYT_2523); succinate dehydrogenase subunit C: frdC1 (AMYT_2347), frdC2 (AMYT_2525).
9. Fumarate <=> (S)-Malate. (S)-Malate <=> Fumarate + H2O (R01082, EC 4.2.1.2). Catalysed by fumarate hydratase, class I: fumA (AMYT_1369); fumarate hydratase, class II: fumC (AMYT_1367).
10. (S)-Malate <=> Oxaloacetate. (S)-Malate + NAD+ <=> Oxaloacetate + NADH + H+ (R00342, EC 1.1.1.37). Catalysed by malate dehydrogenase: mdh (AMYT_1805). Alternatively: (S)-Malate + Quinone <=> Oxaloacetate + Hydroquinone (R00361, EC 1.1.5.4). Catalysed by malate dehydrogenase (quinone): mqo (AMYT_0622).

Cobalamin biosynthesis, anaerobic, uroporphyrinogen III => sirohydrochlorin => cobyrinate a,c-diamide (module M00924, partly present):
1. Uroporphyrinogen III <=> Precorrin 2. 2 S-Adenosyl-L-methionine + Uroporphyrinogen III <=> 2 S-Adenosyl-L-homocysteine + Precorrin 2 (R03194, EC 2.1.1.107). Catalysed by uroporphyrin-III C-methyltransferase: cysG1 (AMYT_0454), cysG2 (AMYT_1249).
2. Precorrin 2 <=> Sirohydrochlorin. Precorrin 2 + NAD+ <=> Sirohydrochlorin + NADH + H+ (R03947, EC 1.3.1.76). Catalysed by precorrin-2 dehydrogenase: AMYT_0451.
3. Sirohydrochlorin <=> Cobalt-sirohydrochlorin. Sirohydrochlorin + Cobalt ion <=> Cobalt-sirohydrochlorin + 2 H+ (R05807, EC 4.99.1.3). Catalysed by sirohydrochlorin cobaltochelatase: cbiK (AMYT_1552); sirohydrochlorin cobaltochelatase: AMYT_1480.
4. Cobalt-sirohydrochlorin <=> Cobalt-factor III. Cobalt-sirohydrochlorin + S-Adenosyl-L-methionine <=> Cobalt-factor III + S-Adenosyl-L-homocysteine (R05808, EC 2.1.1.151). Catalysed by precorrin-2/cobalt-factor-2 C20-methyltransferase: cbiL (AMYT_1551).
5. Cobalt-factor III <=> Cobalt-precorrin 4. S-Adenosyl-L-methionine + Cobalt-factor III + Reduced acceptor <=> S-Adenosyl-L-homocysteine + Cobalt-precorrin 4 + Acceptor (R11580, EC 2.1.1.272). Catalysed by precorrin-3B C17-methyltransferase / cobalt-factor III methyltransferase: cbiH (AMYT_1561).
6. Cobalt-precorrin 4 <=> Cobalt-precorrin 5A. Cobalt-precorrin 4 + S-Adenosyl-L-methionine <=> Cobalt-precorrin 5A + S-Adenosyl-L-homocysteine (R05810, EC 2.1.1.271). Catalysed by precorrin-4/cobalt-precorrin-4 C11-methyltransferase: cbiF (AMYT_1559).
7. Cobalt-precorrin 5A <=> Cobalt-precorrin 5B. Cobalt-precorrin 5A + H2O <=> Cobalt-precorrin 5B + Acetaldehyde (R07772, EC 3.7.1.12). Catalysed by cobalt-precorrin 5A hydrolase: cbiG (AMYT_1560).
8. Cobalt-precorrin 5B <=> Cobalt-precorrin 6. Cobalt-precorrin 5B + S-Adenosyl-L-methionine <=> Cobalt-precorrin 6 + S-Adenosyl-L-homocysteine (R07773, EC 2.1.1.195). Catalysed by cobalt-precorrin-5B (C1)-methyltransferase: cbiD (AMYT_1557).
9. Cobalt-precorrin 6 <=> Cobalt-dihydro-precorrin 6. Reaction R05812. No gene is listed for this step.
10. Cobalt-dihydro-precorrin 6 <=> Cobalt-precorrin 7. Cobalt-dihydro-precorrin 6 + S-Adenosyl-L-methionine <=> Cobalt-precorrin 7 + S-Adenosyl-L-homocysteine + CO2 (R07774, EC 2.1.1.196). Catalysed by precorrin-6B C5,15-methyltransferase / cobalt-precorrin-6B C5,C15-methyltransferase: cbiET (AMYT_1558).
11. Cobalt-precorrin 7 <=> Cobalt-precorrin 8. Cobalt-precorrin 7 + S-Adenosyl-L-methionine <=> Cobalt-precorrin 8 + S-Adenosyl-L-homocysteine (R07775, EC 2.1.1.289). Catalysed by precorrin-6B C5,15-methyltransferase / cobalt-precorrin-6B C5,C15-methyltransferase: cbiET.
12. Cobalt-precorrin 8 <=> Cobyrinate (R05814, EC 5.4.99.60). Catalysed by precorrin-8X/cobalt-precorrin-8 methylmutase: cbiC (AMYT_1555).
13. Cobyrinate <=> Cob(II)yrinate a,c diamide. Cobyrinate + 2 L-Glutamine + 2 ATP + 2 H2O <=> Cob(II)yrinate a,c diamide + 2 L-Glutamate + 2 ADP + 2 Orthophosphate (R05815, EC 6.3.5.11). Catalysed by cobyrinic acid a,c-diamide synthase: cbiA (AMYT_1554).

Tetrahydrofolate biosynthesis, GTP => THF (module M00126, partly present):
1. GTP <=> Formamidopyrimidine nucleoside triphosphate. Reaction R00428 (folE, AMYT_2240), as in step 1 of module M00988.
2. Formamidopyrimidine nucleoside triphosphate <=> 2,5-Diaminopyrimidine nucleoside triphosphate. Reaction R05046 (folE, AMYT_2240), as in step 2 of module M00988.
3. 2,5-Diaminopyrimidine nucleoside triphosphate <=> 2,5-Diamino-6-(5'-triphosphoryl-3',4'-trihydroxy-2'-oxopentyl)-amino-4-oxopyrimidine. Reaction R05048 (folE, AMYT_2240), as in step 3 of module M00988.
4. 2,5-Diamino-6-(5'-triphosphoryl-3',4'-trihydroxy-2'-oxopentyl)-amino-4-oxopyrimidine <=> 7,8-Dihydroneopterin 3'-triphosphate. Reaction R04639 (folE, AMYT_2240), as in step 4 of module M00988.
5. 7,8-Dihydroneopterin 3'-triphosphate <=> Dihydroneopterin phosphate. Reaction R04638. No gene is listed for this step.
6. Dihydroneopterin phosphate <=> 7,8-Dihydroneopterin. Reaction R04621. No gene is listed for this step.
7. 7,8-Dihydroneopterin <=> 6-(Hydroxymethyl)-7,8-dihydropterin. 7,8-Dihydroneopterin <=> Glycolaldehyde + 6-(Hydroxymethyl)-7,8-dihydropterin (R03504, EC 4.1.2.25). Catalysed by 7,8-dihydroneopterin aldolase/epimerase/oxygenase: folB (AMYT_0339).
8. 6-(Hydroxymethyl)-7,8-dihydropterin <=> 6-Hydroxymethyl-7,8-dihydropterin diphosphate. ATP + 6-(Hydroxymethyl)-7,8-dihydropterin <=> AMP + 6-Hydroxymethyl-7,8-dihydropterin diphosphate (R03503, EC 2.7.6.3). Catalysed by 2-amino-4-hydroxy-6-hydroxymethyldihydropteridine diphosphokinase: folK (AMYT_0590).
9. From the product of step 7: 6-(Hydroxymethyl)-7,8-dihydropterin <=> Dihydropteroate. 6-(Hydroxymethyl)-7,8-dihydropterin + 4-Aminobenzoate <=> Dihydropteroate + H2O (R03066, EC 2.5.1.15). Catalysed by dihydropteroate synthase: folP (AMYT_1470).
10. From the product of step 8: 6-Hydroxymethyl-7,8-dihydropterin diphosphate <=> Dihydropteroate. 6-Hydroxymethyl-7,8-dihydropterin diphosphate + 4-Aminobenzoate <=> Diphosphate + Dihydropteroate (R03067, EC 2.5.1.15). Catalysed by dihydropteroate synthase: folP.
11. Dihydropteroate <=> Dihydrofolate. ATP + Dihydropteroate + L-Glutamate <=> ADP + Orthophosphate + Dihydrofolate (R02237, EC 6.3.2.12, 6.3.2.17). Catalysed by dihydrofolate synthase / folylpolyglutamate synthase: folC (AMYT_0501).
12. Dihydrofolate <=> Tetrahydrofolate. Tetrahydrofolate + NAD+ <=> Dihydrofolate + NADH + H+ (R00936, EC 1.5.1.3). Catalysed by dihydrofolate reductase: folA (AMYT_2379). Alternatively: Tetrahydrofolate + NADP+ <=> Dihydrofolate + NADPH + H+ (R00939, EC 1.5.1.3). Catalysed by dihydrofolate reductase: folA.

De novo purine biosynthesis, PRPP + glutamine => IMP (module M00048, partly present):
1. 5-Phospho-alpha-D-ribose 1-diphosphate + L-Glutamine <=> 5-Phosphoribosylamine. 5-Phosphoribosylamine + Diphosphate + L-Glutamate <=> L-Glutamine + 5-Phospho-alpha-D-ribose 1-diphosphate + H2O (R01072, EC 2.4.2.14). Catalysed by amidophosphoribosyltransferase: purF (AMYT_0320).
2. 5-Phosphoribosylamine <=> 5'-Phosphoribosylglycinamide. ATP + 5-Phosphoribosylamine + Glycine <=> ADP + Orthophosphate + 5'-Phosphoribosylglycinamide (R04144, EC 6.3.4.13). Catalysed by phosphoribosylamine---glycine ligase: purD (AMYT_1492).
3. 5'-Phosphoribosylglycinamide <=> 5'-Phosphoribosyl-N-formylglycinamide. 10-Formyltetrahydrofolate + 5'-Phosphoribosylglycinamide <=> Tetrahydrofolate + 5'-Phosphoribosyl-N-formylglycinamide (R04325, EC 2.1.2.2). Catalysed by phosphoribosylglycinamide formyltransferase 1: purN (AMYT_2776). Alternatively: Formate + ATP + 5'-Phosphoribosylglycinamide <=> ADP + Orthophosphate + 5'-Phosphoribosyl-N-formylglycinamide (R06974, EC 6.3.1.21). Catalysed by phosphoribosylglycinamide formyltransferase 2: purT (AMYT_0146).
4. 5'-Phosphoribosyl-N-formylglycinamide <=> 2-(Formamido)-N1-(5'-phosphoribosyl)acetamidine. ATP + 5'-Phosphoribosyl-N-formylglycinamide + L-Glutamine + H2O <=> ADP + Orthophosphate + 2-(Formamido)-N1-(5'-phosphoribosyl)acetamidine + L-Glutamate (R04463, EC 6.3.5.3). Catalysed by phosphoribosylformylglycinamidine synthase subunit PurS: purS (AMYT_0286); phosphoribosylformylglycinamidine synthase subunit PurQ / glutaminase: purQ (AMYT_0287); phosphoribosylformylglycinamidine synthase subunit PurL: purL (AMYT_2098).
5. 2-(Formamido)-N1-(5'-phosphoribosyl)acetamidine <=> Aminoimidazole ribotide. ATP + 2-(Formamido)-N1-(5'-phosphoribosyl)acetamidine <=> ADP + Orthophosphate + Aminoimidazole ribotide (R04208, EC 6.3.3.1). Catalysed by phosphoribosylformylglycinamidine cyclo-ligase: purM (AMYT_0150).
6. Aminoimidazole ribotide <=> 5-Carboxyamino-1-(5-phospho-D-ribosyl)imidazole. Reaction R07404. No gene is listed for this step.
7. 5-Carboxyamino-1-(5-phospho-D-ribosyl)imidazole <=> 1-(5-Phospho-D-ribosyl)-5-amino-4-imidazolecarboxylate (R07405, EC 5.4.99.18). Catalysed by 5-(carboxyamino)imidazole ribonucleotide mutase: purE2 (AMYT_2243).
8. 1-(5-Phospho-D-ribosyl)-5-amino-4-imidazolecarboxylate <=> 1-(5'-Phosphoribosyl)-5-amino-4-(N-succinocarboxamide)-imidazole. ATP + 1-(5-Phospho-D-ribosyl)-5-amino-4-imidazolecarboxylate + L-Aspartate <=> ADP + Orthophosphate + 1-(5'-Phosphoribosyl)-5-amino-4-(N-succinocarboxamide)-imidazole (R04591, EC 6.3.2.6). Catalysed by phosphoribosylaminoimidazole-succinocarboxamide synthase: purC (AMYT_0285).
9. 1-(5'-Phosphoribosyl)-5-amino-4-(N-succinocarboxamide)-imidazole <=> 1-(5'-Phosphoribosyl)-5-amino-4-imidazolecarboxamide. 1-(5'-Phosphoribosyl)-5-amino-4-(N-succinocarboxamide)-imidazole <=> Fumarate + 1-(5'-Phosphoribosyl)-5-amino-4-imidazolecarboxamide (R04559, EC 4.3.2.2). Catalysed by adenylosuccinate lyase: purB.
10. 1-(5'-Phosphoribosyl)-5-amino-4-imidazolecarboxamide <=> 1-(5'-Phosphoribosyl)-5-formamido-4-imidazolecarboxamide. 10-Formyltetrahydrofolate + 1-(5'-Phosphoribosyl)-5-amino-4-imidazolecarboxamide <=> Tetrahydrofolate + 1-(5'-Phosphoribosyl)-5-formamido-4-imidazolecarboxamide (R04560, EC 2.1.2.3). Catalysed by phosphoribosylaminoimidazolecarboxamide formyltransferase / IMP cyclohydrolase: purH (AMYT_2097).
11. 1-(5'-Phosphoribosyl)-5-formamido-4-imidazolecarboxamide <=> IMP. IMP + H2O <=> 1-(5'-Phosphoribosyl)-5-formamido-4-imidazolecarboxamide (R01127, EC 3.5.4.10). Catalysed by phosphoribosylaminoimidazolecarboxamide formyltransferase / IMP cyclohydrolase: purH.

KDO2-lipid A biosynthesis, Raetz pathway, LpxL-LpxM type (module M00060, partly present):
1. UDP-N-acetyl-alpha-D-glucosamine <=> UDP-3-O-(3-hydroxytetradecanoyl)-N-acetylglucosamine. (3R)-3-Hydroxytetradecanoyl-[acyl-carrier protein] + UDP-N-acetyl-alpha-D-glucosamine <=> Acyl-carrier protein + UDP-3-O-(3-hydroxytetradecanoyl)-N-acetylglucosamine (R04567, EC 2.3.1.129). Catalysed by UDP-N-acetylglucosamine acyltransferase: lpxA (AMYT_2658).
2. UDP-3-O-(3-hydroxytetradecanoyl)-N-acetylglucosamine <=> UDP-3-O-(3-hydroxytetradecanoyl)-D-glucosamine. UDP-3-O-(3-hydroxytetradecanoyl)-N-acetylglucosamine + H2O <=> UDP-3-O-(3-hydroxytetradecanoyl)-D-glucosamine + Acetate (R04587, EC 3.5.1.108). Catalysed by UDP-3-O-[3-hydroxymyristoyl] N-acetylglucosamine deacetylase: lpxC (AMYT_0345).
3. UDP-3-O-(3-hydroxytetradecanoyl)-D-glucosamine <=> UDP-2,3-bis(3-hydroxytetradecanoyl)glucosamine. UDP-3-O-(3-hydroxytetradecanoyl)-D-glucosamine + (3R)-3-Hydroxytetradecanoyl-[acyl-carrier protein] <=> UDP-2,3-bis(3-hydroxytetradecanoyl)glucosamine + Acyl-carrier protein (R04550, EC 2.3.1.191). Catalysed by UDP-3-O-[3-hydroxymyristoyl] glucosamine N-acyltransferase: lpxD (AMYT_1497).
4. UDP-2,3-bis(3-hydroxytetradecanoyl)glucosamine <=> Lipid X. UDP-2,3-bis(3-hydroxytetradecanoyl)glucosamine + H2O <=> UMP + Lipid X (R04549, EC 3.6.1.54). Catalysed by UDP-2,3-diacylglucosamine hydrolase: lpxH (AMYT_0823).
5. UDP-2,3-bis(3-hydroxytetradecanoyl)glucosamine + Lipid X <=> Lipid A disaccharide. UDP-2,3-bis(3-hydroxytetradecanoyl)glucosamine + Lipid X <=> UDP + Lipid A disaccharide (R04606, EC 2.4.1.182). Catalysed by lipid-A-disaccharide synthase: lpxB (AMYT_2656).
6. Lipid A disaccharide <=> 2,3,2'3'-Tetrakis(3-hydroxytetradecanoyl)-D-glucosaminyl-1,6-beta-D-glucosamine 1,4'-bisphosphate. ATP + Lipid A disaccharide <=> ADP + 2,3,2'3'-Tetrakis(3-hydroxytetradecanoyl)-D-glucosaminyl-1,6-beta-D-glucosamine 1,4'-bisphosphate (R04657, EC 2.7.1.130). Catalysed by tetraacyldisaccharide 4'-kinase: lpxK (AMYT_1618).
7. 2,3,2'3'-Tetrakis(3-hydroxytetradecanoyl)-D-glucosaminyl-1,6-beta-D-glucosamine 1,4'-bisphosphate <=> 3-Deoxy-D-manno-octulosonyl-lipid IV(A). 2,3,2'3'-Tetrakis(3-hydroxytetradecanoyl)-D-glucosaminyl-1,6-beta-D-glucosamine 1,4'-bisphosphate + CMP-3-deoxy-D-manno-octulosonate <=> 3-Deoxy-D-manno-octulosonyl-lipid IV(A) + CMP (R04658, EC 2.4.99.12). Catalysed by 3-deoxy-D-manno-octulosonic-acid transferase: kdtA (AMYT_2238).
8. 3-Deoxy-D-manno-octulosonyl-lipid IV(A) <=> KDO2-lipid IVA. 3-Deoxy-D-manno-octulosonyl-lipid IV(A) + CMP-3-deoxy-D-manno-octulosonate <=> KDO2-lipid IVA + CMP (R05074, EC 2.4.99.13). Catalysed by 3-deoxy-D-manno-octulosonic-acid transferase: kdtA.
9. KDO2-lipid IVA <=> Lauroyl-KDO2-lipid IV(A). Dodecanoyl-[acyl-carrier protein] + KDO2-lipid IVA <=> Lauroyl-KDO2-lipid IV(A) + Acyl-carrier protein (R05146, EC 2.3.1.241). Catalysed by Kdo2-lipid IVA lauroyltransferase/acyltransferase: AMYT_1971.
10. Lauroyl-KDO2-lipid IV(A) <=> KDO2-lipid A. Reaction R05075. No gene is listed for this step.

Pimeloyl-ACP biosynthesis, BioC-BioH pathway, malonyl-ACP => pimeloyl-ACP (module M00572, partly present):
1. Malonyl-[acyl-carrier protein] <=> Malonyl-[acp] methyl ester. S-Adenosyl-L-methionine + Malonyl-[acyl-carrier protein] <=> S-Adenosyl-L-homocysteine + Malonyl-[acp] methyl ester (R09543, EC 2.1.1.197). Catalysed by malonyl-CoA O-methyltransferase: AMYT_2717.
2. Malonyl-[acp] methyl ester <=> 3-Ketoglutaryl-[acp] methyl ester. Malonyl-[acp] methyl ester + Malonyl-[acyl-carrier protein] <=> 3-Ketoglutaryl-[acp] methyl ester + CO2 + Acyl-carrier protein (R10115, EC 2.3.1.179, 2.3.1.41). Catalysed by 3-oxoacyl-[acyl-carrier-protein] synthase I: AMYT_0244; 3-oxoacyl-[acyl-carrier-protein] synthase II: fabF.
3. 3-Ketoglutaryl-[acp] methyl ester <=> 3-Hydroxyglutaryl-[acp] methyl ester. 3-Ketoglutaryl-[acp] methyl ester + NADPH + H+ <=> 3-Hydroxyglutaryl-[acp] methyl ester + NADP+ (R10116, EC 1.1.1.100). Catalysed by 3-oxoacyl-[acyl-carrier protein] reductase: AMYT_0237, fabG.
4. 3-Hydroxyglutaryl-[acp] methyl ester <=> Enoylglutaryl-[acp] methyl ester. 3-Hydroxyglutaryl-[acp] methyl ester <=> Enoylglutaryl-[acp] methyl ester + H2O (R10117, EC 4.2.1.59). Catalysed by 3-hydroxyacyl-[acyl-carrier-protein] dehydratase: AMYT_0241, fabZ.
5. Enoylglutaryl-[acp] methyl ester <=> Glutaryl-[acp] methyl ester. Enoylglutaryl-[acp] methyl ester + NADPH + H+ <=> Glutaryl-[acp] methyl ester + NADP+ (R10118, EC 1.3.1.10). Catalysed by enoyl-[acyl-carrier protein] reductase I: fabI.
6. Glutaryl-[acp] methyl ester <=> 3-Ketopimeloyl-[acp] methyl ester. Glutaryl-[acp] methyl ester + Malonyl-[acyl-carrier protein] <=> 3-Ketopimeloyl-[acp] methyl ester + CO2 + Acyl-carrier protein (R10119, EC 2.3.1.179, 2.3.1.41). Catalysed by 3-oxoacyl-[acyl-carrier-protein] synthase I: AMYT_0244; 3-oxoacyl-[acyl-carrier-protein] synthase II: fabF.
7. 3-Ketopimeloyl-[acp] methyl ester <=> 3-Hydroxypimeloyl-[acp] methyl ester. 3-Ketopimeloyl-[acp] methyl ester + NADPH + H+ <=> 3-Hydroxypimeloyl-[acp] methyl ester + NADP+ (R10120, EC 1.1.1.100). Catalysed by 3-oxoacyl-[acyl-carrier protein] reductase: AMYT_0237, fabG.
8. 3-Hydroxypimeloyl-[acp] methyl ester <=> Enoylpimeloyl-[acp] methyl ester. 3-Hydroxypimeloyl-[acp] methyl ester <=> Enoylpimeloyl-[acp] methyl ester + H2O (R10121, EC 4.2.1.59). Catalysed by 3-hydroxyacyl-[acyl-carrier-protein] dehydratase: AMYT_0241, fabZ.
9. Enoylpimeloyl-[acp] methyl ester <=> Pimeloyl-[acyl-carrier protein] methyl ester. Enoylpimeloyl-[acp] methyl ester + NADPH + H+ <=> Pimeloyl-[acyl-carrier protein] methyl ester + NADP+ (R10122, EC 1.3.1.10). Catalysed by enoyl-[acyl-carrier protein] reductase I: fabI.
10. Pimeloyl-[acyl-carrier protein] methyl ester <=> Pimeloyl-[acyl-carrier protein]. Reaction R09725. No gene is listed for this step.

Methylcitrate cycle (module M00982, partly present):
1. Oxaloacetate + Propanoyl-CoA <=> 2-Methylcitrate. 2-Methylcitrate + CoA <=> Propanoyl-CoA + Oxaloacetate + H2O (R00931, EC 2.3.3.5). Catalysed by 2-methylcitrate synthase: prpC.
2. 2-Methylcitrate <=> 2-Methyl-trans-aconitate. 2-Methylcitrate <=> 2-Methyl-trans-aconitate + H2O (R11263, EC 4.2.1.117). Catalysed by 2-methylcitrate dehydratase (2-methyl-trans-aconitate forming): acnD (AMYT_2384).
3. 2-Methyl-trans-aconitate <=> (Z)-But-2-ene-1,2,3-tricarboxylate (R11264, EC 5.3.3.-). Catalysed by 2-methylaconitate isomerase: prpF (AMYT_2385).
4. (Z)-But-2-ene-1,2,3-tricarboxylate <=> (2S,3R)-3-Hydroxybutane-1,2,3-tricarboxylate. (2S,3R)-3-Hydroxybutane-1,2,3-tricarboxylate <=> (Z)-But-2-ene-1,2,3-tricarboxylate + H2O (R04425, EC 4.2.1.99). Catalysed by aconitate hydratase 2 / 2-methylisocitrate dehydratase: acnB.
5. (2S,3R)-3-Hydroxybutane-1,2,3-tricarboxylate <=> Succinate. (2S,3R)-3-Hydroxybutane-1,2,3-tricarboxylate <=> Pyruvate + Succinate (R00409, EC 4.1.3.30). Catalysed by methylisocitrate lyase: prpB (AMYT_2382).
6. Succinate <=> Fumarate. Reaction R02164 (frdA1, frdA2, frdB1, frdB2, frdC1, frdC2), as in step 8 of module M00009.
7. Fumarate <=> (S)-Malate. Reaction R01082 (fumA, fumC), as in step 9 of module M00009.
8. (S)-Malate <=> Oxaloacetate. Reaction R00342 (mdh), as in step 10 of module M00009. Alternatively: Reaction R00361 (mqo), as in step 10 of module M00009.

Riboflavin biosynthesis, plants and bacteria, GTP => riboflavin/FMN/FAD (module M00125, partly present):
1. GTP <=> 2,5-Diamino-6-(5-phospho-D-ribosylamino)pyrimidin-4(3H)-one. GTP + 4 H2O <=> Formate + 2,5-Diamino-6-(5-phospho-D-ribosylamino)pyrimidin-4(3H)-one + 2 Orthophosphate (R00425, EC 3.5.4.25). Catalysed by GTP cyclohydrolase II: ribA1 (AMYT_1084), ribA2 (AMYT_1435); 3,4-dihydroxy 2-butanone 4-phosphate synthase / GTP cyclohydrolase II: ribAB (AMYT_1450).
2. 2,5-Diamino-6-(5-phospho-D-ribosylamino)pyrimidin-4(3H)-one <=> 5-Amino-6-(5'-phosphoribosylamino)uracil. 2,5-Diamino-6-(5-phospho-D-ribosylamino)pyrimidin-4(3H)-one + H2O <=> 5-Amino-6-(5'-phosphoribosylamino)uracil + Ammonia (R03459, EC 3.5.4.26). Catalysed by diaminohydroxyphosphoribosylaminopyrimidine deaminase / 5-amino-6-(5-phosphoribosylamino)uracil reductase: ribD (AMYT_0352).
3. 5-Amino-6-(5'-phosphoribosylamino)uracil <=> 5-Amino-6-(5'-phospho-D-ribitylamino)uracil. 5-Amino-6-(5'-phospho-D-ribitylamino)uracil + NADP+ <=> 5-Amino-6-(5'-phosphoribosylamino)uracil + NADPH + H+ (R03458, EC 1.1.1.193). Catalysed by diaminohydroxyphosphoribosylaminopyrimidine deaminase / 5-amino-6-(5-phosphoribosylamino)uracil reductase: ribD.
4. 5-Amino-6-(5'-phospho-D-ribitylamino)uracil <=> 5-Amino-6-(1-D-ribitylamino)uracil. Reaction R07280. No gene is listed for this step.
5. New starting compound: D-Ribulose 5-phosphate <=> L-3,4-Dihydroxybutan-2-one 4-phosphate. D-Ribulose 5-phosphate <=> L-3,4-Dihydroxybutan-2-one 4-phosphate + Formate (R07281, EC 4.1.99.12). Catalysed by 3,4-dihydroxy 2-butanone 4-phosphate synthase / GTP cyclohydrolase II: ribAB.
6. 5-Amino-6-(1-D-ribitylamino)uracil + L-3,4-Dihydroxybutan-2-one 4-phosphate <=> 6,7-Dimethyl-8-(D-ribityl)lumazine. 5-Amino-6-(1-D-ribitylamino)uracil + L-3,4-Dihydroxybutan-2-one 4-phosphate <=> 6,7-Dimethyl-8-(D-ribityl)lumazine + 2 H2O + Orthophosphate (R04457, EC 2.5.1.78). Catalysed by 6,7-dimethyl-8-ribityllumazine synthase: ribH (AMYT_2018).
7. 6,7-Dimethyl-8-(D-ribityl)lumazine <=> Riboflavin. 2 6,7-Dimethyl-8-(D-ribityl)lumazine <=> Riboflavin + 5-Amino-6-(1-D-ribitylamino)uracil (R00066, EC 2.5.1.9). Catalysed by riboflavin synthase: ribE (AMYT_2664).
8. Riboflavin <=> FMN. ATP + Riboflavin <=> ADP + FMN (R00549, EC 2.7.1.26). Catalysed by riboflavin kinase / FMN adenylyltransferase: ribF (AMYT_2030).
9. FMN <=> FAD. ATP + FMN <=> Diphosphate + FAD (R00161, EC 2.7.7.2). Catalysed by riboflavin kinase / FMN adenylyltransferase: ribF.

Glycolysis (Embden-Meyerhof pathway), glucose => pyruvate (module M00001, partly present):
1. alpha-D-Glucose <=> alpha-D-Glucose 6-phosphate. Reaction R01786 or R02189 or R09085. No gene is listed for this step.
2. alpha-D-Glucose 6-phosphate <=> D-Fructose 6-phosphate (R13199, EC 5.3.1.9). Catalysed by glucose-6-phosphate isomerase: pgi (AMYT_0863).
3. D-Fructose 6-phosphate <=> D-Fructose 1,6-bisphosphate. Reaction R00756 or R05805. No gene is listed for this step.
4. D-Fructose 1,6-bisphosphate <=> Glycerone phosphate + D-Glyceraldehyde 3-phosphate. Reaction R01068 (fbaA), as in step 7 of module M00003.
5. Glycerone phosphate <=> D-Glyceraldehyde 3-phosphate. Reaction R01015 (tpiA), as in step 6 of module M00003.
6. D-Glyceraldehyde 3-phosphate <=> 3-Phospho-D-glyceroyl phosphate. Reaction R01061 (gapA), as in step 5 of module M00003.
7. 3-Phospho-D-glyceroyl phosphate <=> 3-Phospho-D-glycerate. Reaction R01512 (pgk), as in step 4 of module M00003.
8. 3-Phospho-D-glycerate <=> 2-Phospho-D-glycerate. Reaction R01518 (pgm), as in step 3 of module M00003.
9. 2-Phospho-D-glycerate <=> Phosphoenolpyruvate. Reaction R00658 (eno), as in step 2 of module M00003.
10. Phosphoenolpyruvate <=> Pyruvate. ATP + Pyruvate <=> ADP + Phosphoenolpyruvate (R00200, EC 2.7.1.40). Catalysed by pyruvate kinase: pykF (AMYT_2414).

C5 isoprenoid biosynthesis, non-mevalonate pathway (module M00096, partly present):
1. D-Glyceraldehyde 3-phosphate + Pyruvate <=> 1-Deoxy-D-xylulose 5-phosphate. Pyruvate + D-Glyceraldehyde 3-phosphate <=> 1-Deoxy-D-xylulose 5-phosphate + CO2 (R05636, EC 2.2.1.7). Catalysed by 1-deoxy-D-xylulose-5-phosphate synthase: dxs (AMYT_0304).
2. 1-Deoxy-D-xylulose 5-phosphate <=> 2-C-Methyl-D-erythritol 4-phosphate. 2-C-Methyl-D-erythritol 4-phosphate + NADP+ <=> 1-Deoxy-D-xylulose 5-phosphate + NADPH + H+ (R05688, EC 1.1.1.267). Catalysed by 1-deoxy-D-xylulose-5-phosphate reductoisomerase: dxr (AMYT_0250).
3. 2-C-Methyl-D-erythritol 4-phosphate <=> 4-(Cytidine 5'-diphospho)-2-C-methyl-D-erythritol. 2-C-Methyl-D-erythritol 4-phosphate + CTP <=> 4-(Cytidine 5'-diphospho)-2-C-methyl-D-erythritol + Diphosphate (R05633, EC 2.7.7.60). Catalysed by 2-C-methyl-D-erythritol 4-phosphate cytidylyltransferase / 2-C-methyl-D-erythritol 2,4-cyclodiphosphate synthase: ispDF (AMYT_0160).
4. 4-(Cytidine 5'-diphospho)-2-C-methyl-D-erythritol <=> 2-Phospho-4-(cytidine 5'-diphospho)-2-C-methyl-D-erythritol. 4-(Cytidine 5'-diphospho)-2-C-methyl-D-erythritol + ATP <=> 2-Phospho-4-(cytidine 5'-diphospho)-2-C-methyl-D-erythritol + ADP (R05634, EC 2.7.1.148). Catalysed by 4-diphosphocytidyl-2-C-methyl-D-erythritol kinase: ispE (AMYT_0325).
5. 2-Phospho-4-(cytidine 5'-diphospho)-2-C-methyl-D-erythritol <=> 2-C-Methyl-D-erythritol 2,4-cyclodiphosphate. 2-Phospho-4-(cytidine 5'-diphospho)-2-C-methyl-D-erythritol <=> 2-C-Methyl-D-erythritol 2,4-cyclodiphosphate + CMP (R05637, EC 4.6.1.12). Catalysed by 2-C-methyl-D-erythritol 4-phosphate cytidylyltransferase / 2-C-methyl-D-erythritol 2,4-cyclodiphosphate synthase: ispDF.
6. 2-C-Methyl-D-erythritol 2,4-cyclodiphosphate <=> 1-Hydroxy-2-methyl-2-butenyl 4-diphosphate. 2-C-Methyl-D-erythritol 2,4-cyclodiphosphate + 2 Reduced ferredoxin <=> 1-Hydroxy-2-methyl-2-butenyl 4-diphosphate + H2O + 2 Oxidized ferredoxin (R08689, EC 1.17.7.1). Catalysed by (E)-4-hydroxy-3-methylbut-2-enyl-diphosphate synthase: ispG (AMYT_0860). Alternatively: 1-Hydroxy-2-methyl-2-butenyl 4-diphosphate + H2O + Oxidized flavodoxin <=> 2-C-Methyl-D-erythritol 2,4-cyclodiphosphate + Reduced flavodoxin (R10859, EC 1.17.7.3). Catalysed by (E)-4-hydroxy-3-methylbut-2-enyl-diphosphate synthase: ispG.
7. 1-Hydroxy-2-methyl-2-butenyl 4-diphosphate <=> Isopentenyl diphosphate. 1-Hydroxy-2-methyl-2-butenyl 4-diphosphate + 2 Reduced ferredoxin + 2 H+ <=> Isopentenyl diphosphate + 2 Oxidized ferredoxin + H2O (R05884, EC 1.17.7.4). Catalysed by 4-hydroxy-3-methylbut-2-en-1-yl diphosphate reductase: ispH (AMYT_0356).
8. Isopentenyl diphosphate <=> Dimethylallyl diphosphate. Reaction R01123. No gene is listed for this step.

Cobalamin biosynthesis, aerobic, uroporphyrinogen III => precorrin 2 => cobyrinate a,c-diamide (module M00925, partly present):
1. Uroporphyrinogen III <=> Precorrin 2. Reaction R03194 (cysG1, cysG2), as in step 1 of module M00924.
